pyrimidine deoxyribonucleotides de novo biosynthesis I in an organism or community that the file does not name
Subsystem of GCA_900106755.1 (dienerlab/2026_strain_course), a genome-scale metabolic model of an organism or community that the file does not name. It holds 32 reactions and 10 genes.

1. ATP phosphohydrolase (protein-secreting) (rxn00062_c0), EC 7.1.2.2
   H2O + ATP → H+ + ADP + Phosphate  (cytosol)
   Genes: FNNN01000005_1_8 or FNNN01000012_1_62 or FNNN01000005_1_16 or FNNN01000031_1_43

2. NAD+ phosphohydrolase (rxn00076_c0), EC 3.6.1.23, 3.6.1.9
   H2O + NAD → 2 H+ + AMP + Nicotinamide ribonucleotide  (cytosol)
   Genes: FNNN01000004_1_20 or FNNN01000016_1_117

3. ATP:2'-deoxy-5-hydroxymethylcytidine-5'-diphosphate phosphotransferase (rxn00107_c0), EC 2.7.4.6
   ATP + 2'-Deoxy-5-hydroxymethylcytidine-5'-diphosphate ⇌ ADP + 2'-Deoxy-5-hydroxymethylcytidine-5'-triphosphate  (cytosol)
   Genes: FNNN01000001_1_263

4. ATP:UDP phosphotransferase (rxn00117_c0), EC 2.7.4.6
   ATP + UDP ⇌ ADP + UTP  (cytosol)
   Genes: FNNN01000001_1_263

5. Uridine triphosphate pyrophosphohydrolase (rxn00463_c0), EC 3.6.1.23, 3.6.1.9
   H2O + UTP → 2 H+ + PPi + UMP  (cytosol)
   Genes: FNNN01000004_1_20 or FNNN01000016_1_117

6. FAD nucleotidohydrolase (rxn00121_c0), EC 3.6.1.23, 3.6.1.9
   H2O + FAD → 2 H+ + AMP + FMN  (cytosol)
   Genes: FNNN01000004_1_20 or FNNN01000016_1_117

7. TMDSf (rxn11007_c0), EC 2.1.1.45
   5-10-Methylenetetrahydrofolate + dUMP + FMNH2 ⇌ H+ + FMN + Tetrahydrofolate + dTMP  (cytosol)
   Genes: FNNN01000002_1_162

8. UDP-glucose glucophosphohydrolase (rxn00212_c0), EC 3.6.1.23, 3.6.1.9
   H2O + UDP-glucose → 2 H+ + UMP + Glucose-1-phosphate  (cytosol)
   Genes: FNNN01000004_1_20 or FNNN01000016_1_117

9. ATP:GDP phosphotransferase (rxn00237_c0), EC 2.7.4.6
   ATP + GDP ⇌ ADP + GTP  (cytosol)
   Genes: FNNN01000001_1_263

10. ATP:nucleoside-diphosphate phosphotransferase (rxn00238_c0), EC 2.7.4.6
   ATP + NDP ⇌ ADP + NTP  (cytosol)
   Genes: FNNN01000001_1_263

11. GTP diphosphohydrolase (diphosphate-forming) (rxn00301_c0), EC 3.6.1.23, 3.6.1.9
   H2O + GTP → 2 H+ + PPi + GMP  (cytosol)
   Genes: FNNN01000004_1_20 or FNNN01000016_1_117

12. 3'-phosphoadenylyl-sulfate sulfohydrolase (rxn00359_c0), EC 3.6.1.23, 3.6.1.9
   H2O + 3-phosphoadenylylsulfate → 2 H+ + Adenosine 3-5-bisphosphate + Sulfate  (cytosol)
   Genes: FNNN01000004_1_20 or FNNN01000016_1_117

13. ATP:CDP phosphotransferase (rxn00409_c0), EC 2.7.4.6
   ATP + CDP ⇌ ADP + CTP  (cytosol)
   Genes: FNNN01000001_1_263

14. ATP:IDP phosphotransferase (rxn00515_c0), EC 2.7.4.6
   ATP + IDP ⇌ ADP + ITP  (cytosol)
   Genes: FNNN01000001_1_263

15. Inosine 5'-triphosphate pyrophosphohydrolase (rxn00514_c0), EC 3.6.1.23, 3.6.1.9
   H2O + ITP → 2 H+ + PPi + IMP  (cytosol)
   Genes: FNNN01000004_1_20 or FNNN01000016_1_117

16. ATP:dADP phosphotransferase (rxn00839_c0), EC 2.7.4.6
   ATP + dADP ⇌ ADP + dATP  (cytosol)
   Genes: FNNN01000001_1_263

17. ATP:dTDP phosphotransferase (rxn01512_c0), EC 2.7.4.6
   ATP + dTDP ⇌ ADP + TTP  (cytosol)
   Genes: FNNN01000001_1_263

18. ATP:dCDP phosphotransferase (rxn01673_c0), EC 2.7.4.6
   ATP + dCDP ⇌ ADP + dCTP  (cytosol)
   Genes: FNNN01000001_1_263

19. ATP:dUDP phosphotransferase (rxn01678_c0), EC 2.7.4.6
   ATP + dUDP ⇌ ADP + dUTP  (cytosol)
   Genes: FNNN01000001_1_263

20. dUTP nucleotidohydrolase (rxn01519_c0), EC 3.6.1.23, 3.6.1.9
   H2O + dUTP → 2 H+ + PPi + dUMP  (cytosol)
   Genes: FNNN01000004_1_20 or FNNN01000016_1_117

21. 5,10-Methylenetetrahydrofolate:dUMP C-methyltransferase (rxn01520_c0), EC 2.1.1.45
   5-10-Methylenetetrahydrofolate + dUMP → Dihydrofolate + dTMP  (cytosol)
   Genes: FNNN01000002_1_162

22. XTP pyrophosphohydrolase (rxn01962_c0), EC 3.6.1.23, 3.6.1.9
   H2O + XTP → 2 H+ + PPi + XMP  (cytosol)
   Genes: FNNN01000004_1_20 or FNNN01000016_1_117

23. Deamino-NAD+ nucleotidohydrolase (rxn02154_c0), EC 3.6.1.23, 3.6.1.9
   H2O + Deamido-NAD → 2 H+ + AMP + Nicotinate ribonucleotide  (cytosol)
   Genes: FNNN01000004_1_20 or FNNN01000016_1_117

24. Dephospho-CoA nucleotidohydrolase (rxn02176_c0), EC 3.6.1.23, 3.6.1.9
   H2O + Dephospho-CoA → 2 H+ + AMP + Phosphopantetheine  (cytosol)
   Genes: FNNN01000004_1_20 or FNNN01000016_1_117

25. ATP:dIDP phosphotransferase (rxn02517_c0), EC 2.7.4.6
   ATP + dIDP ⇌ ADP + dITP  (cytosol)
   Genes: FNNN01000001_1_263

26. 2'-Deoxyinosine-5'-triphosphate pyrophosphohydrolase (rxn02518_c0), EC 3.6.1.23, 3.6.1.9
   H2O + dITP → 2 H+ + PPi + dIMP  (cytosol)
   Genes: FNNN01000004_1_20 or FNNN01000016_1_117

27. Dinucleotide nucleotidohydrolase (rxn05763_c0), EC 3.6.1.23, 3.6.1.9
   H2O + Dinucleotide → 2 Mononucleotide  (cytosol)
   Genes: FNNN01000004_1_20 or FNNN01000016_1_117

28. ATP:deoxynucleoside-phosphate phosphotransferase (rxn06630_c0), EC 2.7.4.25, 2.7.4.14, 2.7.4.13
   ATP + Deoxynucleoside phosphate ⇌ ADP + Deoxynucleoside diphosphate  (cytosol)
   Genes: FNNN01000002_1_149

29. inosine triphosphate pyrophosphatase (rxn11771_c0), EC 3.6.1.23, 3.6.1.9
   H2O + 6-Thioinosine-5'-triphosphate → H+ + PPi + 6-Thioinosine 5'-monophosphate  (cytosol)
   Genes: FNNN01000004_1_20 or FNNN01000016_1_117

30. 2'-Deoxyguanosine 5'-triphosphate diphosphohydrolase (rxn01351_c0), EC 3.6.1.23, 3.6.1.9
   H2O + dGTP → 2 H+ + PPi + dGMP  (cytosol)
   Genes: FNNN01000004_1_20 or FNNN01000016_1_117

31. ATP:(d)GMP phosphotransferase (rxn01509_c0), EC 2.7.4.8
   H+ + ATP + dGMP ⇌ ADP + dGDP  (cytosol)
   Genes: FNNN01000002_1_189

32. ATP:dGDP phosphotransferase (rxn01353_c0), EC 2.7.4.6
   ATP + dGDP ⇌ ADP + dGTP  (cytosol)
   Genes: FNNN01000001_1_263

Genes: FNNN01000005_1_8, FNNN01000012_1_62, FNNN01000005_1_16, FNNN01000031_1_43, FNNN01000004_1_20, FNNN01000016_1_117, FNNN01000001_1_263, FNNN01000002_1_189, FNNN01000002_1_162, FNNN01000002_1_149